One subsystem of 679190.3 (emmamglass/ProbioticsAndWomensHealth), a genome-scale metabolic model of Hoylesella buccalis ATCC 35310: 6 reactions and 12 genes.
The model file names no subsystems; reactions are grouped by the subsystem or pathway that their identifiers have in BiGG, VMH, KEGG or MetaCyc, so a group may be only a fragment of its pathway.
Gene identifiers with a prefix, such as xyl:ET495_09035, appear to be sequence matches in KEGG and can belong to other species.

- Glucose-1-phosphate + TTP <=> PPi + dTDPglucose in the cytosol. Dttp:Alpha-D-Glucose-1-Phosphate Thymidylyltransferase (EC 2.7.7.24), encoded by xyl:ET495_09035 or pru:PRU_0229.
- dTDPglucose => dTDP-4-oxo-6-deoxy-D-glucose + H2O in the cytosol. Dtdp-Glucose 4,6-Dehydratase (EC 4.2.1.46), encoded by peo:AS203_04620.
- dTDP-4-oxo-6-deoxy-D-glucose <=> dTDP-4-oxo-L-rhamnose in the cytosol. dTDP-4-dehydro-6-deoxy-D-glucose 3,5-epimerase (EC 5.1.3.13), encoded by poc:NCTC13071_01394.
- dTDP-4-oxo-L-rhamnose + NADPH + H+ <=> dTDP-rhamnose + NADP in the cytosol. Dtdp-4-Dehydrorhamnose Reductase (EC 1.1.1.133), encoded by peo:AS203_03725.
- ATP + D-Glucose <=> D-glucose-6-phosphate + ADP + H+ in the cytosol. Hexokinase (EC 2.7.1.1, 2.7.1.2), encoded by myl:C3E77_01360 or pro:HMPREF0669_01079 or pbj:VN24_04370 or pru:PRU_0241 or bcel:BcellWH2_01739.
- NAD + L-Inositol <=> 2-Inosose + NADH + H+ in the cytosol. myo-Inositol:NAD+ 2-oxidoreductase (EC 1.1.1.18), encoded by pdi:BDI_1154 or add:HUW48_04435.

Subsystem: Streptomycin biosynthesis